One subsystem of Clostridium difficile 630 (csbl/Jenior_CdifficileGENRE_2021), a genome-scale metabolic model of Clostridioides difficile 630: 3 reactions and 2 genes.
The model file names no subsystems; reactions are grouped by the subsystem or pathway that their identifiers have in BiGG, VMH, KEGG or MetaCyc, so a group may be only a fragment of its pathway.

- H2O + NAD + 1-Hydroxy-2-naphthaldehyde <=> NADH + 2 H+ + 1-Hydroxy-2-naphthoate in the cytosol. rxn03921 (EC 1.2.1.-), encoded by 272563_._8_._peg_._3377.
- H2O + 2-Hydroxy-6-oxo-6-(2-carboxyphenyl)-hexa-2,4-dienoate <=> H+ + Oxopent-4-enoate + Phthalate in the cytosol. rxn07609 (EC 3.7.1.-), encoded by 272563_._8_._peg_._3588.
- H2O + NAD + o-Formylbenzoic acid <=> NADH + 2 H+ + Phthalate in the cytosol. 2-formylbenzoate:NAD+ oxidoreductase (EC 1.2.1.78), encoded by 272563_._8_._peg_._3377.

Genes: 272563_._8_._peg_._3377, 272563_._8_._peg_._3588

Subsystem: Polycyclic aromatic hydrocarbon degradation